AGORA 1.03 Helicobacter canadensis MIT 98-5491: genome-scale metabolic model of Helicobacter canadensis MIT 98-5491
AGORA reconstructs the metabolism of human gut microbes semi-automatically (Magnusdottir et al. 2017, PMID 27893703).

The model has 1021 reactions, 910 metabolites and 524 genes. Metabolites by compartment: cytosol 808, extracellular space 102.

Subsystems (reactions, genes):
- Glycerophospholipid metabolism: 154, 11
- Fatty acid synthesis: 124, 11
- Exchange/demand reaction: 117, 98
- Transport, extracellular: 107, 39
- Nucleotide interconversion: 50, 22
- Lipopolysaccharide biosynthesis: 30, 16
- Valine, leucine, and isoleucine metabolism: 22, 11
- Cell wall biosynthesis: 22, 16
- Folate metabolism: 21, 8
- Citric acid cycle: 18, 15
- Peptide metabolism: 18, 4
- Biotin metabolism: 17, 13
- Methionine and cysteine metabolism: 16, 12
- Arginine and proline metabolism: 15, 13
- Glycolysis/gluconeogenesis: 14, 15
- NAD metabolism: 14, 9
- Terpenoid backbone biosynthesis: 13, 6
- Glycine, serine, alanine, and threonine metabolism: 12, 12
- Purine synthesis: 11, 11
- Ubiquinone and other terpenoid-quinone biosynthesis: 11, 4
- Vitamin B2 metabolism: 11, 8
- Pyrimidine synthesis: 11, 13
- Histidine metabolism: 11, 9
- Phenylalanine metabolism: 11, 10
- Lysine metabolism: 10, 7
- Aminosugar metabolism: 10, 13
- CoA synthesis: 10, 8
- Reactions with no subsystem: 10, 15
- Tryptophan metabolism: 9, 7
- Pyruvate metabolism: 8, 13
- Alanine and aspartate metabolism: 8, 14
- Pentose phosphate pathway: 7, 8
- Heme synthesis: 7, 6
- Vitamin B6 metabolism: 6, 6
- Vitamin B12 metabolism: 6, 1
- Urea cycle: 5, 5
- Thiamine metabolism: 5, 9
- Pyrimidine catabolism: 5, 2
- Glutamate metabolism: 5, 4
- Pentose and glucuronate interconversions: 4, 5
- Tyrosine metabolism: 4, 2
- Nitrogen metabolism: 4, 8
- Propanoate metabolism: 3, 4
- Fatty acid oxidation: 3, 5
- Tetrahydrobiopterin metabolism: 3, 2
- Sulfur metabolism: 3, 9
- ROS detoxification: 3, 6
- Purine catabolism: 2, 1
- Butanoate metabolism: 2, 1
- Miscellaneous: 2, 1
- Glutathione metabolism: 2, 4
- Oxidative phosphorylation: 2, 5
- Cholesterol metabolism: 2, 2
- Fructose and mannose metabolism: 2, 2
- Glyoxylate and dicarboxylate metabolism: 2, 2
- Nucleotide sugar metabolism: 2, 3
- Galactose metabolism: 2, 3
- tRNA Charging: 2, 2
- Others: 2, 3
- Unassigned: 2, 1
- Nucleotide salvage pathway: 1, 2
- Methane metabolism: 1, 0
- beta-Alanine metabolism: 1, 1
- Starch and sucrose metabolism: 1, 1
- Biosynthesis of siderophore group nonribosomal peptides: 1, 1
- Inositol phosphate metabolism: 1, 1
- Selenoamino acid metabolism: 1, 1

Biomass reaction biomass345: 0.0030965 10-Formyltetrahydrofolate + 0.0030965 2-Demethylmenaquinone 8 + 0.0030965 5-Methyltetrahydrofolate + 0.0030965 acyl carrier protein + 0.025011 Peptidoglycan polymer (n subunits) + 0.0030965 Adenosylcobalamin + 0.42793 L-alanine + 0.0030965 S-Adenosyl-L-methionine + 0.2467 L-argininium(1+) + 0.20083 L-asparagine + 0.20083 L-aspartate(1-) + 40.1102 ATP + 0.0030965 calcium(2+) + 0.0030965 Chloride + 0.010648 cardiolipin (tetraoctadecanoyl, n-C18:0) + 0.010648 cardiolipin (14-methyl-hexadecanoyl, anteiso-C17) + 0.010648 cardiolipin (15-methyl-hexadecanoyl, iso-C17) + 0.0030965 Coenzyme A + 0.0030965 Co2+ + 0.025011 core oligosaccharide lipid A + 0.084104 CTP + 0.0030965 Cu2+ + 0.076146 L-cysteine + 0.016021 dATP + 0.016021 dCTP + 0.016021 dGTP + DNA replication + 0.016021 dTTP + 0.0030965 Flavin adenine dinucleotide oxidized + 0.0030965 Fe2+ + 0.0030965 Fe3+ + 0.21909 L-glutamine + 0.21909 L-glutamate(1-) + 0.50987 Glycine + 0.0030965 Reduced glutathione + 0.13541 GTP + 35.5403 Water + 0.079264 L-histidine + 0.2418 L-isoleucine + 0.0030965 potassium + 0.37539 L-leucine + 0.28544 L-lysinium(1+) + 0.1278 L-methionine + 0.0030965 magnesium + 0.0030965 Mn2+ + 0.0030965 Menaquinone 8 + 0.0030965 Nicotinamide adenine dinucleotide + 0.0030965 Nicotinamide adenine dinucleotide phosphate + 0.010648 phosphatidylethanolamine (dioctadecanoyl, n-C18:0) + 0.010648 Phosphatidylethanolamine (14-methyl-hexadecanoyl, anteiso-C17) + 0.010648 Phosphatidylethanolamine (15-methyl-hexadecanoyl, iso-C17) + 0.010648 Phosphatidylglycerol (dioctadecanoyl, n-C18:0) + 0.010648 Phosphatidylglycerol (14-methyl-hexadecanoyl, anteiso-C17) + 0.010648 Phosphatidylglycerol (15-methyl-hexadecanoyl, iso-C17) + 0.15452 L-phenylalanine + 0.0030965 Protoheme + 0.18435 L-proline + Protein biosynthesis + 0.0030965 Putrescine + 0.0030965 Pyridoxal 5-phosphate + 0.0030965 Ubiquinone-8 + 0.0030965 Riboflavin + RNA transcription + 0.17946 L-serine + 0.0030965 Siroheme + 0.0030965 sulfate + 0.0030965 Spermidine + 0.0030965 5,6,7,8-Tetrahydrofolate + 0.0030965 Thiamine diphosphate + 0.21107 L-threonine + 0.047202 L-tryptophan + 0.12068 L-tyrosine + 0.025011 Undecaprenyl diphosphate + 0.090832 UTP + 0.35223 L-valine + 0.0030965 Zinc => 0.025011 Peptidoglycan polymer (n-1 subunits) + 40 ADP + 0.0030965 apoprotein + Produced biomass + 0.0030965 Cobinamide + 0.0030965 5,6-Dimethylbenzimidazole + 40 proton + 39.9969 hydrogenphosphate + 0.4846 Diphosphate